One subsystem of 147645.106 (emmamglass/ProbioticsAndWomensHealth), a genome-scale metabolic model of Paracoccus yeei: 26 reactions and 62 genes.
The model file names no subsystems; reactions are grouped by the subsystem or pathway that their identifiers have in BiGG, VMH, KEGG or MetaCyc, so a group may be only a fragment of its pathway.
Gene identifiers with a prefix, such as pmut:DPM13_08720, appear to be sequence matches in KEGG and can belong to other species.

reaction | equation | compartment | EC | gene rule | PMID
Phosphoglucomutase | Glucose-1-phosphate ⇌ D-glucose-6-phosphate | cytosol | 5.4.2.2, 5.4.2.5 | pmut:DPM13_08720 or sll:SLITO_v1c08020 | -
Glucose-6-Phosphate Isomerase | D-glucose-6-phosphate ⇌ beta-D-Glucose 6-phosphate | cytosol | 5.1.3.15, 5.3.1.9 | pye:A6J80_12910 or stek:AXG53_18125 or xsa:SB85_13350 or splb:SFPGR_17730 | -
Glucose-6-Phosphate Isomerase | beta-D-Glucose 6-phosphate ⇌ D-fructose-6-phosphate | cytosol | 5.3.1.9 | pye:A6J80_12910 | -
Glucokinase | ATP + beta-D-Glucose ⇌ ADP + H+ + beta-D-Glucose 6-phosphate | cytosol | 2.7.1.1, 2.7.1.2 | pye:A6J80_10365 | -
ALCOHOL-DEHYDROG-RXN | Ethanol + NAD ⇌ NADH + H+ + Acetaldehyde | cytosol | 1.1.1.1, 1.1.1.71 | bce:BC3498 or ret:RHE_PF00203 or scl:sce0475 or rle:pRL100135 or std:SPPN_10495 or pye:A6J80_08915 or bbr:BB0342 or pye:A6J80_09900 or ret:RHE_PB00029 or nen:NCHU2750_03280 or rpb:RPB_0946 | -
Aldehyde Dehydrogenase, Putative (Aldh) | H2O + NAD + Acetaldehyde ⇌ NADH + Acetate + 2 H+ | cytosol | 1.2.1.3, 1.2.1.5 | ctt:CtCNB1_3907 or pye:A6J80_10045 or pye:A6J80_12780 or bme:BMEII0141 | -
Acetyl-Coa Synthetase | ATP + CoA + Acetate → Acetyl-CoA + PPi + AMP + H+ | cytosol | 6.2.1.1 | pye:A6J80_20100 or tth:TT_C0885 or mhd:Marky_1817 or pye:A6J80_02135 or pcon:B0A89_14370 or pye:A6J80_00700 | -
DIHYDLIPACETRANS-RXN | Dihydrolipoamide + Acetyl-CoA ⇌ S-Acetyldihydrolipoamide + CoA | cytosol | 2.3.1.12 | nag:AArcMg_1569 or pzh:CX676_21620 or dor:Desor_4331 or pye:A6J80_12745 or por:APT59_12140 | -
2-(alpha-Hydroxyethyl)thiamine diphosphate:lipoamide | Lipoamide + 2-Hydroxyethyl-ThPP ⇌ TPP + S-Acetyldihydrolipoamide | cytosol | 1.2.4.1 | paro:CUV01_18535 or pye:A6J80_12755 or pye:A6J80_12750 | -
pyruvate dehydrogenase E1 component alpha subunit | TPP + Pyruvate + H+ → 2-Hydroxyethyl-ThPP + CO2 | cytosol | 1.2.4.1, 2.2.1.6, 4.1.1.1 | paro:CUV01_18535 or pye:A6J80_12755 or pye:A6J80_14605 or pye:A6J80_12750 or pye:A6J80_14610 or bof:FQV39_10725 or pye:A6J80_06140 | -
Aldehyde Dehydrogenase, Putative / Antiquitin, Putative | H2O + NADP + Acetaldehyde ⇌ NADPH + Acetate + 2 H+ | cytosol | 1.2.1.3, 1.2.1.4, 1.2.1.5 | pye:A6J80_08910 | -
Itp:Oxaloacetate Carboxy-Lyase (Adding Itp; Phosphoenolpyruvate-Forming) | Oxaloacetate + ITP → IDP + CO2 + Phosphoenolpyruvate | cytosol | 4.1.1.32 | tbm:BK010_04020 | -
Gtp:Oxaloacetate Carboxy-Lyase (Adding Gtp;Phosphoenolpyruvate-Forming) | Oxaloacetate + GTP ⇌ CO2 + GDP + Phosphoenolpyruvate | cytosol | 4.1.1.32 | tbm:BK010_04020 | -
ATP:pyruvate 2-O-phosphotransferase | ADP + Phosphoenolpyruvate + H+ ⇌ ATP + Pyruvate | cytosol | 2.7.1.40 | pye:A6J80_12335 | -
14-3-2-protein | 2-Phospho-D-glycerate ⇌ H2O + Phosphoenolpyruvate | cytosol | 4.2.1.11 | pye:A6J80_18105 | -
ATP:oxaloacetate carboxy-lyase (transphosphorylating) | ATP + Oxaloacetate ⇌ ADP + CO2 + Phosphoenolpyruvate | cytosol | 4.1.1.49 | pye:A6J80_04805 | -
D-fructose 1,6-diphosphatase | 1,6-di-O-phosphonato-beta-D-fructofuranose + H2O ⇌ Phosphate + 6-O-phosphonato-beta-D-fructofuranose | cytosol | 3.1.3.11 | pye:A6J80_05485 or pye:A6J80_00835 or pye:A6J80_11670 | -
RXN-6182 | 6-O-phosphonato-alpha-D-glucopyranose ⇌ 6-O-phosphonato-beta-D-fructofuranose | cytosol | 5.3.1.9 | pye:A6J80_12910 | -
Enzyme N6-(Dihydrolipoyl)Lysine:Nad+ Oxidoreductase; Dihydrolipoyl Dehydrogenase | Dihydrolipoamide-E + NAD ⇌ Enzyme N6-(lipoyl)lysine + NADH + H+ | cytosol | 1.8.1.4 | paro:CUV01_18525 or pye:A6J80_13240 or pye:A6J80_14910 | -
2-Phospho-D-glycerate 2,3-phosphomutase | 3-Phosphoglycerate ⇌ 2-Phospho-D-glycerate | cytosol | 5.4.2.1, 5.4.2.11, 5.4.2.12 | mich:FJK98_31430 or ppic:PhaeoP14_01854 or pye:A6J80_12265 | -
3-PGK | ATP + 3-Phosphoglycerate ⇌ ADP + 1,3-Bisphospho-D-glycerate | cytosol | 2.7.2.3 | pye:A6J80_06505 or dsd:GD606_04755 | -
3-phosphoglyceraldehyde dehydrogenase | NAD + Phosphate + Glyceraldehyde3-phosphate ⇌ NADH + H+ + 1,3-Bisphospho-D-glycerate | cytosol | 1.2.1.12, 1.2.1.59 | bvc:CEP68_09070 or pye:A6J80_04470 | -
1,6-Diphosphofructose aldolase | 1,6-di-O-phosphonato-beta-D-fructofuranose ⇌ Glycerone-phosphate + Glyceraldehyde3-phosphate | cytosol | 4.1.2.13 | pye:A6J80_11685 or pye:A6J80_00830 | -
Triosephosphate Isomerase | Glyceraldehyde3-phosphate ⇌ Glycerone-phosphate | cytosol | 5.3.1.1 | pmut:DPM13_13065 | -
ATP:alpha-D-glucose 6-phosphotransferase | ATP + ALPHA-D-GLUCOSE ⇌ ADP + H+ + 6-O-phosphonato-alpha-D-glucopyranose | cytosol | 2.7.1.1, 2.7.1.2 | pye:A6J80_10365 | -
Aldose 1-epimerase | D-Glucose ⇌ beta-D-Glucose | cytosol | 5.1.3.3 | pye:A6J80_10145 | -

Subsystem: Glycolysis / Gluconeogenesis